Cardiolipin Biosynthesis CL(11:0/i-16:0/i-16:0/20:0) (SMP0615108)

Organism: Rattus norvegicus
Category: Metabolite Pathway / Metabolic
Propagated by homology from SMP0188306

Description
Cardiolipin (CL) is an important component of the inner mitochondrial membrane where it constitutes about 20% of the total lipid composition. It is essential for the optimal function of numerous enzymes that are involved in mitochondrial energy metabolism (Wikipedia). Cardiolipin biosynthesis occurs mainly in the mitochondria, but there also exists an alternative synthesis route for CDP-diacylglycerol that takes place in the endoplasmic reticulum. This second route may supplement this pathway. All membrane-localized enzymes are coloured dark green in the image. First, dihydroxyacetone phosphate (or glycerone phosphate) from glycolysis is used by the cytosolic enzyme glycerol-3-phosphate dehydrogenase [NAD(+)] to synthesize sn-glycerol 3-phosphate. Second, the mitochondrial outer membrane enzyme glycerol-3-phosphate acyltransferase esterifies an acyl-group to the sn-1 position of sn-glycerol 3-phosphate to form 1-acyl-sn-glycerol 3-phosphate (lysophosphatidic acid or LPA). Third, the enzyme 1-acyl-sn-glycerol-3-phosphate acyltransferase converts LPA into phosphatidic acid (PA or 1,2-diacyl-sn-glycerol 3-phosphate) by esterifying an acyl-group to the sn-2 position of the glycerol backbone. PA is then transferred to the inner mitochondrial membrane to continue cardiolipin synthesis. Fourth, magnesium-dependent phosphatidate cytidylyltransferase catalyzes the conversion of PA into CDP-diacylglycerol. Fifth, CDP-diacylglycerol--glycerol-3-phosphate 3-phosphatidyltransferase synthesizes phosphatidylglycerophosphate (PGP). Sixth, phosphatidylglycerophosphatase and protein-tyrosine phosphatase dephosphorylates PGP to form phosphatidylglycerol (PG). Last, cardiolipin synthase catalyzes the synthesis of cardiolipin by transferring a phosphatidyl group from a second CDP-diacylglycerol to PG. It requires a divalent metal cation cofactor.

References
PMID 15057822, PMID 22673903, PMID 15489334, PMID 15632090